Lipoic acid metabolism - Mycolicibacterium neoaurum VKM Ac-1815D
KEGG pathway mne00785
Organism: Mycolicibacterium neoaurum VKM Ac-1815D (Prokaryotes > Bacteria > Actinomycetota > Mycolicibacterium)
The steps and any description are KEGG's general ones. This genome's genes are matched to them by orthology.
Class: Metabolism > Metabolism of cofactors and vitamins

Pyruvate oxidation, pyruvate => acetyl-CoA (module M00307, complete in this genome):
Step 1: Pyruvate + Thiamin diphosphate => 2-(alpha-Hydroxyethyl)thiamine diphosphate. Pyruvate + Thiamin diphosphate <=> 2-(alpha-Hydroxyethyl)thiamine diphosphate + CO2 (R00014, EC 1.2.4.1). Catalysed by pyruvate dehydrogenase E1 component: D174_18285, D174_22020.
Step 2: 2-(alpha-Hydroxyethyl)thiamine diphosphate + Enzyme N6-(lipoyl)lysine <=> [Dihydrolipoyllysine-residue acetyltransferase] S-acetyldihydrolipoyllysine + Thiamin diphosphate (R03270, EC 1.2.4.1). Catalysed by pyruvate dehydrogenase E1 component: D174_18285, D174_22020.
Step 3: [Dihydrolipoyllysine-residue acetyltransferase] S-acetyldihydrolipoyllysine => Acetyl-CoA + Enzyme N6-(dihydrolipoyl)lysine. Acetyl-CoA + Enzyme N6-(dihydrolipoyl)lysine <=> CoA + [Dihydrolipoyllysine-residue acetyltransferase] S-acetyldihydrolipoyllysine (R02569, EC 2.3.1.12). Catalysed by pyruvate dehydrogenase E2 component (dihydrolipoyllysine-residue acetyltransferase): D174_18070.
* Alternative to steps 1-3: Pyruvate => Acetyl-CoA. Pyruvate + CoA + NAD+ <=> Acetyl-CoA + CO2 + NADH + H+ (R00209, EC 1.2.1.104). Catalysed by pyruvate dehydrogenase E1 component: D174_18285, D174_22020; dihydrolipoyl dehydrogenase: D174_05270; pyruvate dehydrogenase E2 component (dihydrolipoyllysine-residue acetyltransferase): D174_18070.
Step 4: Enzyme N6-(dihydrolipoyl)lysine <=> Enzyme N6-(lipoyl)lysine. Enzyme N6-(dihydrolipoyl)lysine + NAD+ <=> Enzyme N6-(lipoyl)lysine + NADH + H+ (R07618, EC 1.8.1.4). Catalysed by dihydrolipoyl dehydrogenase: D174_05270.

Lipoic acid biosynthesis, plants and bacteria, octanoyl-ACP => dihydrolipoyl-E2/H (module M00881, complete in this genome):
Step 1: Octanoyl-[acp] => [Lipoyl-carrier protein E2]-N6-octanoyl-L-lysine. Octanoyl-[acp] + Lipoyl-carrier protein E2 <=> [Lipoyl-carrier protein E2]-N6-octanoyl-L-lysine + Acyl-carrier protein (R12427, EC 2.3.1.181). Catalysed by lipoyl(octanoyl) transferase: D174_18080.
Step 2: [Lipoyl-carrier protein E2]-N6-octanoyl-L-lysine => Enzyme N6-(dihydrolipoyl)lysine. [Lipoyl-carrier protein E2]-N6-octanoyl-L-lysine + [Fe-S] cluster scaffold protein carrying a [4Fe-4S]2+ cluster + 2 S-Adenosyl-L-methionine + 2 Reduced [2Fe-2S] ferredoxin + 8 H+ <=> Enzyme N6-(dihydrolipoyl)lysine + [Fe-S] cluster scaffold protein + 2 Hydrogen sulfide + 4 Fe2+ + 2 L-Methionine + 2 5'-Deoxyadenosine + 2 Oxidized [2Fe-2S] ferredoxin (R12423, EC 2.8.1.8). Catalysed by lipoyl synthase: D174_18085.
Step 3: From the substrate of step 1: Octanoyl-[acp] => [Glycine cleavage system H]-N6-octanoyl-L-lysine. Octanoyl-[acp] + Glycine cleavage system H <=> [Glycine cleavage system H]-N6-octanoyl-L-lysine + Acyl-carrier protein (R12428, EC 2.3.1.181). Catalysed by lipoyl(octanoyl) transferase: D174_18080.
Step 4: [Glycine cleavage system H]-N6-octanoyl-L-lysine => Dihydrolipoylprotein. [Glycine cleavage system H]-N6-octanoyl-L-lysine + [Fe-S] cluster scaffold protein carrying a [4Fe-4S]2+ cluster + 2 S-Adenosyl-L-methionine + 2 Reduced [2Fe-2S] ferredoxin + 8 H+ <=> Dihydrolipoylprotein + [Fe-S] cluster scaffold protein + 2 Hydrogen sulfide + 4 Fe2+ + 2 L-Methionine + 2 5'-Deoxyadenosine + 2 Oxidized [2Fe-2S] ferredoxin (R12424, EC 2.8.1.8). Catalysed by lipoyl synthase: D174_18085.

Glycine cleavage system (module M00621, complete in this genome):
Step 1: Glycine + Lipoylprotein <=> [Protein]-S8-aminomethyldihydrolipoyllysine + CO2 (R03425, EC 1.4.4.2). Catalysed by glycine cleavage system P protein (glycine dehydrogenase): D174_15815.
Step 2: [Protein]-S8-aminomethyldihydrolipoyllysine + Tetrahydrofolate <=> Dihydrolipoylprotein + 5,10-Methylenetetrahydrofolate + Ammonia (R04125, EC 2.1.2.10). Catalysed by glycine cleavage system T protein (aminomethyltransferase): D174_18045.
Step 3: Dihydrolipoylprotein <=> Lipoylprotein. Dihydrolipoylprotein + NAD+ <=> Lipoylprotein + NADH + H+ (R03815, EC 1.8.1.4). Catalysed by dihydrolipoyl dehydrogenase: D174_05270.
Step 4: From the substrate of step 2: Glycine + Tetrahydrofolate => Ammonia + 5,10-Methylenetetrahydrofolate. Glycine + Tetrahydrofolate + NAD+ <=> 5,10-Methylenetetrahydrofolate + Ammonia + CO2 + NADH + H+ (R01221, EC 1.4.1.27). Catalysed by glycine cleavage system P protein (glycine dehydrogenase): D174_15815; dihydrolipoyl dehydrogenase: D174_05270; glycine cleavage system T protein (aminomethyltransferase): D174_18045; glycine cleavage system H protein: D174_15840.

Further reactions:
* Links Enzyme N6-(dihydrolipoyl)lysine + 2-Methylpropanoyl-CoA and [Dihydrolipoyllysine-residue (2-methylpropanoyl)transferase] S-(2-methylpropanoyl)dihydrolipoyllysine. 2-Methylpropanoyl-CoA + Enzyme N6-(dihydrolipoyl)lysine <=> CoA + [Dihydrolipoyllysine-residue (2-methylpropanoyl)transferase] S-(2-methylpropanoyl)dihydrolipoyllysine (R02662, EC 2.3.1.168). Catalysed by 2-oxoisovalerate dehydrogenase E2 component (dihydrolipoyl transacylase): D174_19700.
* Links Enzyme N6-(dihydrolipoyl)lysine + (S)-2-Methylbutanoyl-CoA and [Dihydrolipoyllysine-residue (2-methylpropanoyl)transferase] S-(2-methylbutanoyl)dihydrolipoyllysine. (S)-2-Methylbutanoyl-CoA + Enzyme N6-(dihydrolipoyl)lysine <=> CoA + [Dihydrolipoyllysine-residue (2-methylpropanoyl)transferase] S-(2-methylbutanoyl)dihydrolipoyllysine (R03174, EC 2.3.1.168). Catalysed by 2-oxoisovalerate dehydrogenase E2 component (dihydrolipoyl transacylase): D174_19700.
* Links Enzyme N6-(dihydrolipoyl)lysine + 3-Methylbutanoyl-CoA and [Dihydrolipoyllysine-residue (2-methylpropanoyl)transferase] S-(3-methylbutanoyl)dihydrolipoyllysine. 3-Methylbutanoyl-CoA + Enzyme N6-(dihydrolipoyl)lysine <=> CoA + [Dihydrolipoyllysine-residue (2-methylpropanoyl)transferase] S-(3-methylbutanoyl)dihydrolipoyllysine (R04097, EC 2.3.1.168). Catalysed by 2-oxoisovalerate dehydrogenase E2 component (dihydrolipoyl transacylase): D174_19700.
* 2-Oxoglutarate + Thiamin diphosphate => 3-Carboxy-1-hydroxypropyl-ThPP. 2-Oxoglutarate + Thiamin diphosphate <=> 3-Carboxy-1-hydroxypropyl-ThPP + CO2 (R00621, EC 1.2.4.2). Catalysed by multifunctional 2-oxoglutarate metabolism enzyme: kgd (D174_20615).
* 3-Carboxy-1-hydroxypropyl-ThPP + Enzyme N6-(lipoyl)lysine <=> [Dihydrolipoyllysine-residue succinyltransferase] S-succinyldihydrolipoyllysine + Thiamin diphosphate (R03316, EC 1.2.4.2). Catalysed by multifunctional 2-oxoglutarate metabolism enzyme: kgd.
* Links Thiamin diphosphate + 3-Methyl-2-oxobutanoic acid and 2-Methyl-1-hydroxypropyl-ThPP. 3-Methyl-2-oxobutanoic acid + Thiamin diphosphate <=> 2-Methyl-1-hydroxypropyl-ThPP + CO2 (R07599, EC 1.2.4.4). Catalysed by 2-oxoisovalerate dehydrogenase E1 component subunit alpha: D174_19710; 2-oxoisovalerate dehydrogenase E1 component subunit beta: D174_19705.
* Links 2-Methyl-1-hydroxypropyl-ThPP + Enzyme N6-(lipoyl)lysine and Thiamin diphosphate + [Dihydrolipoyllysine-residue (2-methylpropanoyl)transferase] S-(2-methylpropanoyl)dihydrolipoyllysine. 2-Methyl-1-hydroxypropyl-ThPP + Enzyme N6-(lipoyl)lysine <=> [Dihydrolipoyllysine-residue (2-methylpropanoyl)transferase] S-(2-methylpropanoyl)dihydrolipoyllysine + Thiamin diphosphate (R07600, EC 1.2.4.4). Catalysed by 2-oxoisovalerate dehydrogenase E1 component subunit alpha: D174_19710; 2-oxoisovalerate dehydrogenase E1 component subunit beta: D174_19705.
* Links Thiamin diphosphate + 4-Methyl-2-oxopentanoate and 3-Methyl-1-hydroxybutyl-ThPP. 4-Methyl-2-oxopentanoate + Thiamin diphosphate <=> 3-Methyl-1-hydroxybutyl-ThPP + CO2 (R07601, EC 1.2.4.4). Catalysed by 2-oxoisovalerate dehydrogenase E1 component subunit alpha: D174_19710; 2-oxoisovalerate dehydrogenase E1 component subunit beta: D174_19705.
* Links 3-Methyl-1-hydroxybutyl-ThPP + Enzyme N6-(lipoyl)lysine and Thiamin diphosphate + [Dihydrolipoyllysine-residue (2-methylpropanoyl)transferase] S-(3-methylbutanoyl)dihydrolipoyllysine. 3-Methyl-1-hydroxybutyl-ThPP + Enzyme N6-(lipoyl)lysine <=> [Dihydrolipoyllysine-residue (2-methylpropanoyl)transferase] S-(3-methylbutanoyl)dihydrolipoyllysine + Thiamin diphosphate (R07602, EC 1.2.4.4). Catalysed by 2-oxoisovalerate dehydrogenase E1 component subunit alpha: D174_19710; 2-oxoisovalerate dehydrogenase E1 component subunit beta: D174_19705.
* Links Thiamin diphosphate + (S)-3-Methyl-2-oxopentanoic acid and 2-Methyl-1-hydroxybutyl-ThPP. (S)-3-Methyl-2-oxopentanoic acid + Thiamin diphosphate <=> 2-Methyl-1-hydroxybutyl-ThPP + CO2 (R07603, EC 1.2.4.4). Catalysed by 2-oxoisovalerate dehydrogenase E1 component subunit alpha: D174_19710; 2-oxoisovalerate dehydrogenase E1 component subunit beta: D174_19705.
* Links 2-Methyl-1-hydroxybutyl-ThPP + Enzyme N6-(lipoyl)lysine and Thiamin diphosphate + [Dihydrolipoyllysine-residue (2-methylpropanoyl)transferase] S-(2-methylbutanoyl)dihydrolipoyllysine. 2-Methyl-1-hydroxybutyl-ThPP + Enzyme N6-(lipoyl)lysine <=> [Dihydrolipoyllysine-residue (2-methylpropanoyl)transferase] S-(2-methylbutanoyl)dihydrolipoyllysine + Thiamin diphosphate (R07604, EC 1.2.4.4). Catalysed by 2-oxoisovalerate dehydrogenase E1 component subunit alpha: D174_19710; 2-oxoisovalerate dehydrogenase E1 component subunit beta: D174_19705.
* [Dihydrolipoyllysine-residue succinyltransferase] S-glutaryldihydrolipoyllysine => Enzyme N6-(dihydrolipoyl)lysine + Glutaryl-CoA. Glutaryl-CoA + Enzyme N6-(dihydrolipoyl)lysine <=> CoA + [Dihydrolipoyllysine-residue succinyltransferase] S-glutaryldihydrolipoyllysine (R02571, EC 2.3.1.61). Catalysed by 2-oxoglutarate dehydrogenase E2 component (dihydrolipoamide succinyltransferase): D174_22015.
* [Dihydrolipoyllysine-residue succinyltransferase] S-succinyldihydrolipoyllysine => Succinyl-CoA + Enzyme N6-(dihydrolipoyl)lysine. Succinyl-CoA + Enzyme N6-(dihydrolipoyl)lysine <=> CoA + [Dihydrolipoyllysine-residue succinyltransferase] S-succinyldihydrolipoyllysine (R02570, EC 2.3.1.61). Catalysed by 2-oxoglutarate dehydrogenase E2 component (dihydrolipoamide succinyltransferase): D174_22015; multifunctional 2-oxoglutarate metabolism enzyme: kgd.

Modules complete in this genome:
* Glycine cleavage system (M00621)
* Pyruvate oxidation, pyruvate => acetyl-CoA (M00307)
* Lipoic acid biosynthesis, plants and bacteria, octanoyl-ACP => dihydrolipoyl-E2/H (M00881)
